# RNA polymerase - Bacillus sp. RZ2MS9
KEGG pathway bacr03020
Organism: Bacillus sp. RZ2MS9 (Prokaryotes > Bacteria > Bacilli > Bacillus)
The steps and any description are KEGG's general ones. This genome's genes are matched to them by orthology.
Only part of this genome's gene assignments is listed here.
Class: Genetic Information Processing > Transcription

Genes
* rpoA (BHV55_00805): DNA-directed RNA polymerase subunit alpha [K03040; EC 2.7.7.6]
* rpoB (BHV55_00630): DNA-directed RNA polymerase subunit beta [K03043; EC 2.7.7.6]
* rpoC (BHV55_00635): DNA-directed RNA polymerase subunit beta' [K03046; EC 2.7.7.6]
* rpoE (BHV55_26590): DNA-directed RNA polymerase subunit delta [K03048]
* rpoZ (BHV55_19395): DNA-directed RNA polymerase subunit omega [K03060; EC 2.7.7.6]
